One subsystem of EMBL GEMs Mycoplasma arthritidis 158L3 1, a genome-scale metabolic model of Mycoplasma arthritidis 158L3 1: 9 reactions.
The model file names no subsystems; reactions are grouped by the subsystem or pathway that their identifiers have in BiGG, VMH, KEGG or MetaCyc, so a group may be only a fragment of its pathway.

1. N-acetyl-D-galactosamine 1-phosphate transport via diffusion (extracellular to periplasm)
   N-Acetyl-D-galactosamine 1-phosphate [extracellular space] <-> N-Acetyl-D-galactosamine 1-phosphate [periplasm]

2. Iron (II) transport via diffusion (extracellular to periplasm)
   Fe2+ [extracellular space] <-> Fe2+ [periplasm]

3. H2O transport via diffusion (extracellular to periplasm)
   H2O [extracellular space] <-> H2O [periplasm]
   Genes: none (spontaneous)

4. Magnesium (Mg+2) transport via diffusion (extracellular to periplasm)
   Magnesium [extracellular space] <-> Magnesium [periplasm]

5. Ammonia transport via diffusion (extracellular to periplasm)
   Ammonium [extracellular space] <-> Ammonium [periplasm]
   Genes: none (spontaneous)

6. Phosphate transport via diffusion (extracellular to periplasm)
   Phosphate [extracellular space] <-> Phosphate [periplasm]

7. L-Prolinylglycine transport via diffusion (extracellular to periplasm)
   L-Prolinylglycine [extracellular space] <-> L-Prolinylglycine [periplasm]

8. Thymidine transport via diffusion (extracellular to periplasm)
   Thymidine [extracellular space] <-> Thymidine [periplasm]

9. UDP-N-acetyl-D-galactosamine transport via diffusion (extracellular to periplasm)
   UDP-N-acetyl-D-galactosamine [extracellular space] <-> UDP-N-acetyl-D-galactosamine [periplasm]

Subsystem: Transport, Outer Membrane Porin